# Propanoate metabolism - Chlamydia psittaci 08DC60
KEGG pathway cht00640
Organism: Chlamydia psittaci 08DC60 (Prokaryotes > Bacteria > Chlamydiota > Chlamydia)
Genes are placed on KEGG's reference pathway by orthology. The organism may not use every step.
Class: Metabolism > Carbohydrate metabolism

## Reactions
- Thiamin diphosphate + 2-Oxobutanoate => 2-(alpha-Hydroxypropyl)thiamine diphosphate. 2-Oxobutanoate + Thiamin diphosphate <=> 2-(alpha-Hydroxypropyl)thiamine diphosphate + CO2 (R10996, EC 1.2.4.4). Catalysed by 2-oxoisovalerate dehydrogenase E1 component: CPS0D_0364.
- 2-(alpha-Hydroxypropyl)thiamine diphosphate + Enzyme N6-(lipoyl)lysine <=> Enzyme N6-(S-propyldihydrolipoyl)lysine + Thiamin diphosphate (R10997, EC 1.2.4.4). Catalysed by 2-oxoisovalerate dehydrogenase E1 component: CPS0D_0364.
- Enzyme N6-(dihydrolipoyl)lysine => Enzyme N6-(lipoyl)lysine. Enzyme N6-(dihydrolipoyl)lysine + NAD+ <=> Enzyme N6-(lipoyl)lysine + NADH + H+ (R07618, EC 1.8.1.4). Catalysed by dihydrolipoyl dehydrogenase: lpdA (CPS0D_1006).
- Acetyl-CoA => Malonyl-CoA. ATP + Acetyl-CoA + HCO3- <=> ADP + Orthophosphate + Malonyl-CoA (R00742, EC 6.4.1.2). Catalysed by acetyl-CoA carboxylase, biotin carboxylase subunit: accC (CPS0D_0605); acetyl-CoA carboxylase carboxyl transferase subunit alpha: accA (CPS0D_0417); acetyl-CoA carboxylase carboxyl transferase subunit beta: accD (CPS0D_0382); acetyl-CoA carboxylase biotin carboxyl carrier protein: accB (CPS0D_0604).
- Succinate <=> Succinyl-CoA. ATP + Succinate + CoA <=> ADP + Orthophosphate + Succinyl-CoA (R00405, EC 6.2.1.5). Catalysed by succinyl-CoA synthetase alpha subunit: sucD (CPS0D_0849); succinyl-CoA synthetase beta subunit: sucC (CPS0D_0850).
